AGORA2 Klebsiella pneumoniae 1191100241: Ascorbate and aldarate metabolism
Organism: Klebsiella pneumoniae 1191100241
9 reactions and 15 genes.
Reactions are grouped by the subsystem they have in other AGORA2 strains.

1. 2-Dehydro-3-deoxy-L-arabinonate hydro-lyase, EC 4.2.1.43
   2-Dehydro-3-deoxy-L-pentonate → 2,5-Dioxopentanoate + H2O  (cytoplasm)
   Genes: ISC_RS0113155 or WP_019725203.1

2. L-ascorbate 6-phosphate lactonase, EC 3.1.1.-
   L-ascorbate-6-phosphate + H2O → 3-keto-L-gulonate-6-phosphate + H+  (cytoplasm)
   Genes: ISC_RS0118775

3. 2,5-diketo-D-gluconate reductase (NADPH)
   2,5-diketo-D-gluconate + H+ + NADPH ⇌ 5-Dehydro-D-gluconate + NADP+  (cytoplasm)
   Genes: WP_004194026.1

4. galactarate dehydratase, EC 4.2.1.42
   D-Galactarate → 5-Dehydro-4-deoxy-D-glucarate + H2O  (cytoplasm)
   Genes: ISC_RS0113495 or WP_002883303.1 or ISC_RS0100765 or ISC_RS0123470

5. 5-dehydro-4-deoxyglucarate aldolase, EC 4.1.2.20
   5-Dehydro-4-deoxy-D-glucarate → 2-Hydroxy-3-oxopropanoate + Pyruvate  (cytoplasm)
   Genes: ISC_RS0113480

6. 2-dehydro-3-deoxyglucarate aldolase (EC 4.1.2.20)
   2-Hydroxy-3-oxopropanoate + Pyruvate ⇌ 2-Dehydro-3-deoxy-D-glucarate  (cytoplasm)
   Genes: ISC_RS0113480

7. glucarate dehydratase, EC 4.2.1.40
   D-glucarate(2-) → 5-Dehydro-4-deoxy-D-glucarate + H2O  (cytoplasm)
   Genes: WP_002915223.1 or WP_002915224.1 or ISC_RS0101265 or WP_002886970.1 or WP_002892496.1

8. D-glucarate hydro-lyase, EC 4.2.1.40
   D-glucarate(2-) → 2-Dehydro-3-deoxy-D-glucarate + H2O  (cytoplasm)
   Genes: ISC_RS0101265 or WP_002915223.1 or WP_002915224.1 or WP_002886970.1 or WP_002892496.1

9. L-Gulono-1,4-lactone lactonohydrolase
   L-gulono-1,4-lactone + H2O ⇌ L-gulonate + H+  (cytoplasm)
   Genes: WP_002889433.1

Genes: ISC_RS0113155, WP_019725203.1, ISC_RS0113480, ISC_RS0118775, WP_004194026.1, ISC_RS0113495, WP_002883303.1, ISC_RS0100765, ISC_RS0123470, WP_002915223.1, WP_002915224.1, ISC_RS0101265, WP_002886970.1, WP_002892496.1, WP_002889433.1